Nostoc-punctiforme (paromita98/RECONSTRUCTION-OF-GENOME-SCALE-METABOLIC-MODEL): heme b biosynthesis II (oxygen-independent)
Organism: Nostoc punctiforme
3 reactions and 2 genes.

1. Uroporphyrinogen-III carboxy-lyase (rxn02288_c0), EC 4.1.1.37
   4 H+ + UroporphyrinogenIII => 4 CO2 + CoproporphyrinogenIII  (cytosol)
   Genes: NC_010628_1_3167467_3166457

2. coproporphyrinogen-III:S-adenosyl-L-methionine oxidoreductase(decarboxylating) (rxn04704_c0), EC 1.3.98.3
   2 S-Adenosyl-L-methionine + CoproporphyrinogenIII => 2 CO2 + 2 L-Methionine + ProtoporphyrinogenIX + 2 5'-Deoxyadenosine  (cytosol)
   Genes: NC_010628_1_5698732_5697767

3. Uroporphyrinogen I carboxy-lyase (rxn03384_c0), EC 4.1.1.37
   4 H+ + UroporphyrinogenI => 4 CO2 + CoproporphyrinogenI  (cytosol)
   Genes: NC_010628_1_3167467_3166457

Genes: NC_010628_1_3167467_3166457, NC_010628_1_5698732_5697767